Lactobacillus plantarum strain Nizo2814 (Tjmoutinho/Lactobacillus): D-Glutamine and D-glutamate metabolism
Organism: Lactiplantibacillus plantarum
3 reactions and 3 genes.
The model file names no subsystems; reactions are grouped by the subsystem or pathway that their identifiers have in BiGG, VMH, KEGG or MetaCyc, so a group may be only a fragment of its pathway.

reaction | equation | compartment | EC | gene rule | PMID
rxn00193_c: glutamate racemase | L-Glutamate <-> D-Glutamate | cytosol | 5.1.1.3 | 1590_._216_._peg_._1338 or 1590_._216_._peg_._685 | -
rxn02008_c: UDP-N-acetylmuramoyl-L-alanine:D-glutamate ligase(ADP-forming) | ATP + D-Glutamate + UDP-N-acetylmuramoyl-L-alanine -> ADP + Phosphate + H+ + UDP-N-acetylmuramoyl-L-alanyl-D-glutamate | cytosol | 6.3.2.9 | 1590_._216_._peg_._670 | -
rxn02286_c: UDP-N-acetylmuramate:L-alanine ligase (ADP-forming) | ATP + L-Alanine + UDP-MurNAc -> ADP + Phosphate + H+ + UDP-N-acetylmuramoyl-L-alanine | cytosol | 6.3.2.8 | - | -

Genes: 1590_._216_._peg_._670, 1590_._216_._peg_._1338, 1590_._216_._peg_._685